Glyoxylate and dicarboxylate metabolism in Actinomyces sp. oral taxon 448
Subsystem of 712124.0 (lanl/friendlyNets), a genome-scale metabolic model of Actinomyces sp. oral taxon 448. It holds 5 reactions and 5 genes.
The model file names no subsystems; reactions are grouped by the subsystem or pathway that their identifiers have in BiGG, VMH, KEGG or MetaCyc, so a group may be only a fragment of its pathway.

- NAD + Glycerate <=> Tartronate semialdehyde + NADH + H+ in the cytosol. (R)-Glycerate:NAD+ oxidoreductase (EC 1.1.1.60), encoded by EGQ73287.1.
- NADP + Glycerate <=> NADPH + H+ + Tartronate semialdehyde in the cytosol. (R)-Glycerate:NADP+ oxidoreductase (EC 1.1.1.60), encoded by EGQ73287.1.
- Tartrate => H2O + Oxaloacetate in the cytosol. (R,R)-tartrate hydro-lyase (oxaloacetate-forming) (EC 4.2.1.32), encoded by EGQ75151.1 or EGQ75150.1.
- H2O + 10-Formyltetrahydrofolate => Formate + H+ + Tetrahydrofolate in the cytosol. 10-Formyltetrahydrofolate amidohydrolase (EC 3.5.1.10), encoded by EGQ74256.1.
- 2-Phosphoglycolate + H2O => Glycolate + Phosphate in the cytosol. 2-Phosphoglycolate phosphohydrolase (EC 3.1.3.18), encoded by EGQ73847.1.